One subsystem of Model Exported from COBRA Toolbox (emilpaulitz/PCM), a genome-scale metabolic model of an organism or community that the file does not name: 34 reactions and 19 genes.

1. D-Fructose-1,6-bisphosphate 1-phosphohydrolase, EC 3.1.3.11
   H2O, water + Fructose 1,6-bisphosphate => Orthophosphate + 2 H+, proton + D-Fructose 6-phosphate  (chloroplast)
   Genes: ATBay_0_3G49910

2. D-glyceraldehyde-3-phosphate:NADP+ oxidoreductase (phosphorylating), EC 1.2.1.13
   NADPH + H+, proton + 3-Phospho-D-glyceroyl phosphate => NADP+ + Orthophosphate + Glyceraldehyde 3-phosphate  (chloroplast)
   Genes: ATBay_0_3G35730

3. D-glyceraldehyde-3-phosphate aldose-ketose-isomerase, EC 5.3.1.1
   Glyceraldehyde 3-phosphate => glycerone phosphate  (chloroplast)
   Genes: ATBay_0_2G21140

4. D-glyceraldehyde-3-phosphate aldose-ketose-isomerase (reversible), EC 5.3.1.1
   glycerone phosphate => Glyceraldehyde 3-phosphate  (chloroplast)
   Genes: ATBay_0_2G21140

5. D-Fructose 6-phosphate:D-glyceraldehyde-3-phosphate glycolaldehyde transferase, EC 2.2.1.1
   D-Fructose 6-phosphate + Glyceraldehyde 3-phosphate => 2 H+, proton + Xylulose 5-phosphate + Erythrose 4-phosphate  (chloroplast)
   Genes: ATBay_0_2G44610

6. D-glyceraldehyde-3-phosphate:NADP+ oxidoreductase (phosphorylating), EC 1.2.1.13
   NADPH + H+, proton + 3-Phospho-D-glyceroyl phosphate => NADP+ + Orthophosphate + Glyceraldehyde 3-phosphate  (chloroplast)
   Genes: ATBay_0_1G21920 and ATBay_0_1G42230

7. D-Fructose 6-phosphate:D-glyceraldehyde-3-phosphate glycolaldehyde transferase, EC 2.2.1.1
   D-Fructose 6-phosphate + Glyceraldehyde 3-phosphate => 2 H+, proton + Xylulose 5-phosphate + Erythrose 4-phosphate  (chloroplast)
   Genes: ATBay_0_3G56200

8. D-glyceraldehyde-3-phosphate:NADP+ oxidoreductase (phosphorylating), EC 1.2.1.13
   NADPH + H+, proton + 3-Phospho-D-glyceroyl phosphate => NADP+ + Orthophosphate + Glyceraldehyde 3-phosphate  (chloroplast)
   Genes: ATBay_0_1G21920 and ATBay_0_3G35730

9. D-fructose-1,6-bisphosphate D-glyceraldehyde-3-phosphate-lyase (glycerone-phosphate-forming) (reversible), EC 4.1.2.13
   4 H+, proton + glycerone phosphate + Glyceraldehyde 3-phosphate => Fructose 1,6-bisphosphate  (chloroplast)
   Genes: ATBay_0_2G10100

10. D-fructose-1,6-bisphosphate D-glyceraldehyde-3-phosphate-lyase (glycerone-phosphate-forming), EC 4.1.2.13
   Fructose 1,6-bisphosphate => 4 H+, proton + glycerone phosphate + Glyceraldehyde 3-phosphate  (chloroplast)
   Genes: ATBay_0_2G10100

11. D-glyceraldehyde-3-phosphate:NADP+ oxidoreductase (phosphorylating), EC 1.2.1.13
   NADPH + H+, proton + 3-Phospho-D-glyceroyl phosphate => NADP+ + Orthophosphate + Glyceraldehyde 3-phosphate  (chloroplast)
   Genes: ATBay_0_1G42230 and ATBay_0_3G35730

12. D-fructose-1,6-bisphosphate D-glyceraldehyde-3-phosphate-lyase (glycerone-phosphate-forming) (reversible), EC 4.1.2.13
   4 H+, proton + glycerone phosphate + Glyceraldehyde 3-phosphate => Fructose 1,6-bisphosphate  (chloroplast)
   Genes: ATBay_0_2G21300

13. D-fructose-1,6-bisphosphate D-glyceraldehyde-3-phosphate-lyase (glycerone-phosphate-forming), EC 4.1.2.13
   Fructose 1,6-bisphosphate => 4 H+, proton + glycerone phosphate + Glyceraldehyde 3-phosphate  (chloroplast)
   Genes: ATBay_0_2G21300

14. D-Fructose 6-phosphate:D-glyceraldehyde-3-phosphate glycolaldehyde transferase (reversible), EC 2.2.1.1
   2 H+, proton + Xylulose 5-phosphate + Erythrose 4-phosphate => D-Fructose 6-phosphate + Glyceraldehyde 3-phosphate  (chloroplast)
   Genes: ATBay_0_2G44610

15. D-fructose-1,6-bisphosphate D-glyceraldehyde-3-phosphate-lyase (glycerone-phosphate-forming) (reversible), EC 4.1.2.13
   4 H+, proton + glycerone phosphate + Glyceraldehyde 3-phosphate => Fructose 1,6-bisphosphate  (chloroplast)
   Genes: ATBay_0_4G45940

16. D-fructose-1,6-bisphosphate D-glyceraldehyde-3-phosphate-lyase (glycerone-phosphate-forming), EC 4.1.2.13
   Fructose 1,6-bisphosphate => 4 H+, proton + glycerone phosphate + Glyceraldehyde 3-phosphate  (chloroplast)
   Genes: ATBay_0_4G45940

17. D-Fructose 6-phosphate:D-glyceraldehyde-3-phosphate glycolaldehyde transferase (reversible), EC 2.2.1.1
   2 H+, proton + Xylulose 5-phosphate + Erythrose 4-phosphate => D-Fructose 6-phosphate + Glyceraldehyde 3-phosphate  (chloroplast)
   Genes: ATBay_0_3G56200

18. sedoheptulose 1,7-bisphosphate D-glyceraldehyde-3-phosphate-lyase (reversible), EC 4.1.2.13
   glycerone phosphate + Erythrose 4-phosphate => Sedoheptulose 1,7-bisphosphate  (chloroplast)
   Genes: ATBay_0_2G10100

19. sedoheptulose 1,7-bisphosphate D-glyceraldehyde-3-phosphate-lyase, EC 4.1.2.13
   Sedoheptulose 1,7-bisphosphate => glycerone phosphate + Erythrose 4-phosphate  (chloroplast)
   Genes: ATBay_0_2G10100

20. sedoheptulose 1,7-bisphosphate D-glyceraldehyde-3-phosphate-lyase (reversible), EC 4.1.2.13
   glycerone phosphate + Erythrose 4-phosphate => Sedoheptulose 1,7-bisphosphate  (chloroplast)
   Genes: ATBay_0_2G21300

21. sedoheptulose 1,7-bisphosphate D-glyceraldehyde-3-phosphate-lyase, EC 4.1.2.13
   Sedoheptulose 1,7-bisphosphate => glycerone phosphate + Erythrose 4-phosphate  (chloroplast)
   Genes: ATBay_0_2G21300

22. sedoheptulose 1,7-bisphosphate D-glyceraldehyde-3-phosphate-lyase (reversible), EC 4.1.2.13
   glycerone phosphate + Erythrose 4-phosphate => Sedoheptulose 1,7-bisphosphate  (chloroplast)
   Genes: ATBay_0_4G45940

23. sedoheptulose 1,7-bisphosphate D-glyceraldehyde-3-phosphate-lyase, EC 4.1.2.13
   Sedoheptulose 1,7-bisphosphate => glycerone phosphate + Erythrose 4-phosphate  (chloroplast)
   Genes: ATBay_0_4G45940

24. Sedoheptulose 1,7-bisphosphate 1-phosphohydrolase, EC 3.1.3.11, 3.1.3.37
   H2O, water + Sedoheptulose 1,7-bisphosphate => Orthophosphate + Sedoheptulose 7-phosphate  (chloroplast)
   Genes: ATBay_0_3G51600

25. D-Ribulose-5-phosphate 3-epimerase (reversible), EC 5.1.3.1
   Xylulose 5-phosphate => Ribulose 5-phosphate  (chloroplast)
   Genes: ATBay_0_5G60030

26. D-Ribulose-5-phosphate 3-epimerase, EC 5.1.3.1
   Ribulose 5-phosphate => Xylulose 5-phosphate  (chloroplast)
   Genes: ATBay_0_5G60030

27. Ru5P kinase, EC 2.7.1.19
   Adenosine 5-triphosphate + Ribulose 5-phosphate => Adenosine 5-diphosphate + H+, proton + Ribulose 1,5-bisphosphate  (chloroplast)
   Genes: ATBay_0_1G38790
   KEGG R01523

28. ATP:3-phospho-D-glycerate 1-phosphotransferase (reversible), EC 2.7.2.3
   Adenosine 5-diphosphate + 3-Phospho-D-glyceroyl phosphate => Adenosine 5-triphosphate + 3-Phosphoglycerate  (chloroplast)
   Genes: ATBay_0_1G51670

29. ATP:3-phospho-D-glycerate 1-phosphotransferase, EC 2.7.2.3
   Adenosine 5-triphosphate + 3-Phosphoglycerate => Adenosine 5-diphosphate + 3-Phospho-D-glyceroyl phosphate  (chloroplast)
   Genes: ATBay_0_1G51670

30. ATP:3-phospho-D-glycerate 1-phosphotransferase (reversible), EC 2.7.2.3
   Adenosine 5-diphosphate + 3-Phospho-D-glyceroyl phosphate => Adenosine 5-triphosphate + 3-Phosphoglycerate  (chloroplast)
   Genes: ATBay_0_3G21650

31. ATP:3-phospho-D-glycerate 1-phosphotransferase, EC 2.7.2.3
   Adenosine 5-triphosphate + 3-Phosphoglycerate => Adenosine 5-diphosphate + 3-Phospho-D-glyceroyl phosphate  (chloroplast)
   Genes: ATBay_0_3G21650

32. RuBisCO, EC 4.1.1.39
   H2O, water + Ribulose 1,5-bisphosphate + CO2, carbon dioxide => 2 H+, proton + 2 3-Phosphoglycerate + rubisco carboxylation/oxygenation constraint  (chloroplast)
   Genes: ATBay_0_1G60090 and AtCg00490
   KEGG R00024

33. RuBisCO, EC 4.1.1.39
   H2O, water + Ribulose 1,5-bisphosphate + CO2, carbon dioxide => 2 H+, proton + 2 3-Phosphoglycerate + rubisco carboxylation/oxygenation constraint  (chloroplast)
   Genes: ATBay_0_5G37960 and AtCg00490
   KEGG R00024

34. RuBisCO, EC 4.1.1.39
   H2O, water + Ribulose 1,5-bisphosphate + CO2, carbon dioxide => 2 H+, proton + 2 3-Phosphoglycerate + rubisco carboxylation/oxygenation constraint  (chloroplast)
   Genes: ATBay_0_5G37970 and AtCg00490
   KEGG R00024

Genes: ATBay_0_3G49910, ATBay_0_2G21140, ATBay_0_3G35730, ATBay_0_1G21920, ATBay_0_1G42230, ATBay_0_2G44610, ATBay_0_3G56200, ATBay_0_2G10100, ATBay_0_2G21300, ATBay_0_4G45940, ATBay_0_1G51670, ATBay_0_3G21650, ATBay_0_5G60030, ATBay_0_3G51600, ATBay_0_1G60090, AtCg00490, ATBay_0_5G37960, ATBay_0_5G37970, ATBay_0_1G38790

Subsystem: MetaCyc:Calvin-Benson-Bassham cycle